AGORA2 Helicobacter pylori Hp H 23: N-glycan degradation
Organism: Helicobacter pylori Hp H 23
3 reactions and 3 genes.
Reactions are grouped by the subsystem they have in other AGORA2 strains.

1. CMP-N-acetylneuraminate:alpha-N-acetylneuraminyl-2,3-beta-D-galactoside alpha-2,8-N-acetylneuraminyltransferase (ANANBGANANT)
   CMP-N-acetyl-beta-neuraminate(2-) + alpha-N-acetylneuraminosyl-(2->3)-beta-D-galactosyl-(1->4)-beta-D-glucosylceramide(1-) <=> CMP + GD3 + H+  (cytoplasm)
   Genes: AYS70_RS04220

2. CMP-N-acetylneuraminate:alpha-N-acetylneuraminyl-2,3-beta-D-galactoside alpha-2,8-N-acetylneuraminyltransferase (ANANGAANT)
   alpha-N-Acetylneuraminyl-2,3-beta-D-galactosyl-R + CMP-N-acetyl-beta-neuraminate(2-) <=> alpha-N-Acetylneuraminyl-2,8-alpha-N-acetylneuraminyl-2,3-beta-D- galactosyl-R + CMP + H+  (cytoplasm)
   Genes: AYS70_RS04220

3. UDP-alpha-D-galactose:D-galactosyl-(1->4)-beta-D-glucosyl-R 3-beta-galactosyltransferase (GALGGT)
   D-Galactosyl-1,4-beta-D-glucosyl-R + UDP-D-galactose(2-) <=> D-Galactosyl-1,3-beta-D-galactosyl-1,4-beta-D-glucosyl-R + H+ + UDP  (cytoplasm)
   Genes: WP_001142243.1 or AYS70_RS03895